One subsystem of Veillonella_7 (cgj-tang/MAMBO_MCMC_run), a genome-scale metabolic model of an organism or community that the file does not name: 11 reactions and 6 genes.
The model file names no subsystems; reactions are grouped by the subsystem or pathway that their identifiers have in BiGG, VMH, KEGG or MetaCyc, so a group may be only a fragment of its pathway.

1. ATP:pantothenate 4'-phosphotransferase, EC 2.7.1.33
   ATP + PAN <=> ADP + 4-phosphopantothenate  (cytosol_0)
   Genes: kb|g.2971.peg.944

2. phosphopantothenate-cysteine ligase, EC 6.3.2.5
   CTP + L-Cysteine + 4-phosphopantothenate => PPi + CMP + (R)-4'-Phosphopantothenoyl-L-cysteine  (cytosol_0)
   Genes: kb|g.2971.peg.138

3. N-[(R)-4'-Phosphopantothenoyl]-L-cysteine carboxy-lyase, EC 4.1.1.36
   H+ + (R)-4'-Phosphopantothenoyl-L-cysteine => CO2 + Phosphopantetheine  (cytosol_0)
   Genes: (kb|g.2971.peg.138) and (kb|g.2971.peg.138)

4. ATP:pantetheine-4'-phosphate adenylyltransferase, EC 2.7.7.3
   ATP + Phosphopantetheine <=> PPi + Dephospho-CoA  (cytosol_0)
   Genes: kb|g.2971.peg.1065

5. [Acyl-carrier-protein] 4'-pantetheine-phosphohydrolase, EC 3.1.4.14
   Phosphopantetheine + apo-ACP => H2O + ACP  (cytosol_0)
   Genes: unknown gene

6. CoA:apo-[acyl-carrier-protein] pantetheinephosphotransferase, EC 2.7.8.-, 2.7.8.7
   CoA + apo-ACP <=> Adenosine 3-5-bisphosphate + ACP  (cytosol_0)
   Genes: kb|g.2971.peg.162

7. 4 Phosphopantothenate L cysteine ligase, EC 6.3.2.5, 6.3.2.51
   ATP + L-Cysteine + 4-phosphopantothenate => PPi + AMP + (R)-4'-Phosphopantothenoyl-L-cysteine  (cytosol_0)
   Genes: kb|g.2971.peg.138

8. 2,3-Dihydroxy-3-methylbutanoate:NADP+ oxidoreductase (isomerizing), EC 1.1.1.86
   NADPH + H+ + ALCTT <=> NADP + 2,3-Dihydroxy-isovalerate  (cytosol_0)
   Genes: kb|g.2971.peg.310

9. 2,3-Dihydroxy-3-methylbutanoate hydro-lyase, EC 4.2.1.9
   2,3-Dihydroxy-isovalerate => H2O + 3-Methyl-2-oxobutanoate  (cytosol_0)
   Genes: kb|g.2971.peg.530

10. 5,10-Methylenetetrahydrofolate:3-methyl-2-oxobutanoate, EC 2.1.2.11
   H2O + 3-Methyl-2-oxobutanoate + 5-10-Methylenetetrahydrofolate => Tetrahydrofolate + 2-Dehydropantoate  (cytosol_0)
   Genes: unknown gene

11. Pantoate NADP 2 oxidoreductase, EC 1.1.1.169
   NADP + Pantoate <=> NADPH + H+ + 2-Dehydropantoate  (cytosol_0)
   Genes: kb|g.2971.peg.310

Genes: kb|g.2971.peg.138, kb|g.2971.peg.530, kb|g.2971.peg.944, kb|g.2971.peg.162, kb|g.2971.peg.310, kb|g.2971.peg.1065

Subsystem: Pantothenate and CoA biosynthesis